One subsystem of AGORA 1.03 Veillonella sp. 6_1_27, a genome-scale metabolic model of Veillonella sp. 6_1_27: 28 reactions and 17 genes.

- Acetyl-CoA + D-Glucosamine 1-phosphate -> N-Acetyl-D-glucosamine 1-phosphate + CoA + H+ in the cytosol. glucosamine-1-phosphate N-acetyltransferase (EC 2.3.1.157, 2.3.1.4), encoded by 450749.3.peg.7.
- Glycerol 3-phosphate + fa6coa,Iso-C16:0 CoA Isohexadecanoyl-CoA <-> 1-hexadecanoyl-sn-glycerol 3-phosphate + CoA in the cytosol. Hexadecanoyl(palmitoyl)-glycerol-3-phosphate O-acyltransferase, encoded by 450749.3.peg.220 and 450749.3.peg.95.
- D-Glucosamine 1-phosphate <-> D-Glucosamine 6-phosphate in the cytosol. phosphoglucosamine mutase (EC 5.4.2.10), encoded by 450749.3.peg.1510.
- Glycerol 3-phosphate + Stearoyl-CoA (n-C18:0CoA) -> 1-octadecanoyl-sn-glycerol 3-phosphate + CoA in the cytosol. Stearoyl-glycerol-3-phosphate O-acyltransferase, encoded by 450749.3.peg.220 and 450749.3.peg.95.
- Glycerol 3-phosphate + Tetradecanoyl-CoA (n-C14:0CoA) <-> 1-tetradecanoyl-sn-glycerol 3-phosphate + CoA in the cytosol. Tetradecanoyl-CoA(myristoyl)-glycerol-3-phosphate O-acyltransferase, encoded by 450749.3.peg.220 and 450749.3.peg.95.
- Myristoyllipoteichoic acid (n=24), linked, unsubstituted + 24 UDP-N-acetyl-alpha-D-glucosamine(2-) <-> 24 H+ + Myristoyllipoteichoic acid (n=24), linked, N-acetyl-D-glucosamine + 24 UDP in the cytosol. myristoyl-lipoteichoic acid synthesis (n=24), linked, N-acetylglucosamine substituted, encoded by 450749.3.peg.1192.
- Palmitoyllipoteichoic acid (n=24), linked, unsubstituted + 24 UDP-N-acetyl-alpha-D-glucosamine(2-) <-> 24 H+ + Palmitoyllipoteichoic acid (n=24), linked, N-acetyl-D-glucosamine + 24 UDP in the cytosol. palmitoyl-lipoteichoic acid synthesis (n=24), linked, N-acetylglucosamine substituted, encoded by 450749.3.peg.1192.
- Stearoyllipoteichoic acid (n=24), linked, unsubstituted + 24 UDP-N-acetyl-alpha-D-glucosamine(2-) <-> 24 H+ + Stearoyllipoteichoic acid (n=24), linked, N-acetyl-D-glucosamine + 24 UDP in the cytosol. stearoyl-lipoteichoic acid synthesis (n=24), linked, N-acetylglucosamine substituted, encoded by 450749.3.peg.1192.
- Anteisopentadecanoyllipoteichoic acid (n=24), linked, unsubstituted + 24 UDP-N-acetyl-alpha-D-glucosamine(2-) <-> Anteisopentadecanoyllipoteichoic acid (n=24), linked, N-acetyl-D-glucosamine + 24 H+ + 24 UDP in the cytosol. anteisopentadecanoyl-lipoteichoic acid synthesis (n=24), linked, N-acetylglucosamine substituted, encoded by 450749.3.peg.1192.
- Anteisoheptadecanoyllipoteichoic acid (n=24), linked, unsubstituted + 24 UDP-N-acetyl-alpha-D-glucosamine(2-) <-> Anteisoheptadecanoyllipoteichoic acid (n=24), linked, N-acetyl-D-glucosamine + 24 H+ + 24 UDP in the cytosol. anteisoheptadecanoyl-lipoteichoic acid synthesis (n=24), linked, N-acetylglucosamine substituted, encoded by 450749.3.peg.1192.
- Isotetradecanoyllipoteichoic acid (n=24), linked, unsubstituted + 24 UDP-N-acetyl-alpha-D-glucosamine(2-) <-> 24 H+ + Isotetradecanoyllipoteichoic acid (n=24), linked, N-acetyl-D-glucosamine + 24 UDP in the cytosol. isotetradecanoyl-lipoteichoic acid synthesis (n=24), linked, N-acetylglucosamine substituted, encoded by 450749.3.peg.1192.
- Isopentadecanoyllipoteichoic acid (n=24), linked, unsubstituted + 24 UDP-N-acetyl-alpha-D-glucosamine(2-) <-> 24 H+ + Isopentadecanoyllipoteichoic acid (n=24), linked, N-acetyl-D-glucosamine + 24 UDP in the cytosol. isopentadecanoyl-lipoteichoic acid synthesis (n=24), linked, N-acetylglucosamine substituted, encoded by 450749.3.peg.1192.
- Isohexadecanoyllipoteichoic acid (n=24), linked, unsubstituted + 24 UDP-N-acetyl-alpha-D-glucosamine(2-) <-> 24 H+ + Isohexadecanoyllipoteichoic acid (n=24), linked, N-acetyl-D-glucosamine + 24 UDP in the cytosol. isohexadecanoyl-lipoteichoic acid synthesis (n=24), linked, N-acetylglucosamine substituted, encoded by 450749.3.peg.1192.
- Isoheptadecanoyllipoteichoic acid (n=24), linked, unsubstituted + 24 UDP-N-acetyl-alpha-D-glucosamine(2-) <-> 24 H+ + Isoheptadecanoyllipoteichoic acid (n=24), linked, N-acetyl-D-glucosamine + 24 UDP in the cytosol. isoheptadecanoyl-lipoteichoic acid synthesis (n=24), linked, N-acetylglucosamine substituted, encoded by 450749.3.peg.1192.
- H+ + NADPH + UDP-N-acetyl-3-O-(1-carboxyvinyl)-D-glucosamine -> NADP+ + UDP-N-acetylmuramate in the cytosol. UDP-N-acetylenolpyruvoylglucosamine reductase (EC 1.3.1.98), encoded by 450749.3.peg.708.
- L-alanine + ATP + UDP-N-acetylmuramate -> ADP + H+ + phosphate + UDP-N-acetylmuramoyl-L-alanine in the cytosol. UDP-N-acetylmuramoyl-L-alanine synthetase (EC 6.3.2.8), encoded by 450749.3.peg.491.
- ATP + D-Glutamate + UDP-N-acetylmuramoyl-L-alanine -> ADP + H+ + phosphate + UDP-N-acetylmuramoyl-L-alanyl-D-glutamate in the cytosol. UDP-N-acetylmuramoyl-L-alanyl-D-glutamate synthetase (EC 6.3.2.9), encoded by 450749.3.peg.493.
- meso-2,6-Diaminoheptanedioate + ATP + UDP-N-acetylmuramoyl-L-alanyl-D-glutamate -> ADP + H+ + phosphate + UDP-N-acetylmuramoyl-L-alanyl-D-gamma-glutamyl-meso-2,6-diaminopimelate in the cytosol. UDP-N-acetylmuramoyl-L-alanyl-D-glutamyl-meso-2,6-diaminopimelate synthetase (EC 6.3.2.13), encoded by 450749.3.peg.496.
- D-Alanyl-D-alanine + ATP + UDP-N-acetylmuramoyl-L-alanyl-D-gamma-glutamyl-meso-2,6-diaminopimelate -> ADP + H+ + phosphate + UDP-N-acetylmuramoyl-L-alanyl-D-glutamyl-meso-2,6-diaminopimeloyl-D-alanyl-D-alanine in the cytosol. UDP-N-acetylmuramoyl-L-alanyl-D-glutamyl-meso-2,6-diaminopimeloyl-D-alanyl-D-alanine synthetase (EC 6.3.2.10), encoded by 450749.3.peg.495.
- Undecaprenyl phosphate + UDP-N-acetylmuramoyl-L-alanyl-D-glutamyl-meso-2,6-diaminopimeloyl-D-alanyl-D-alanine -> Undecaprenyl-diphospho-N-acetylmuramoyl-L-alanyl-D-glutamyl-meso-2,6-diaminopimeloyl-D-alanyl-D-alanine + UMP in the cytosol. phospho-N-acetylmuramoyl-pentapeptide-transferase (meso-2,6-diaminopimelate) (EC 2.7.8.13), encoded by 450749.3.peg.494.
- UDP-N-acetyl-alpha-D-glucosamine(2-) + Undecaprenyl-diphospho-N-acetylmuramoyl-L-alanyl-D-glutamyl-meso-2,6-diaminopimeloyl-D-alanyl-D-alanine -> H+ + Undecaprenyl-diphospho-N-acetylmuramoyl-(N-acetylglucosamine)-L-ala-D-glu-meso-2,6-diaminopimeloyl-D-ala-D-ala + UDP in the cytosol. UDP-N-acetylglucosamine-N-acetylmuramyl-(pentapeptide)pyrophosphoryl-undecaprenol N-acetylglucosamine transferase (EC 2.4.1.227), encoded by 450749.3.peg.492.
- Peptidoglycan polymer (n-1 subunits) + H+ + Undecaprenyl-diphospho-N-acetylmuramoyl-(N-acetylglucosamine)-L-ala-D-glu-meso-2,6-diaminopimeloyl-D-ala-D-ala -> Peptidoglycan polymer (n subunits) + CO2 + Undecaprenyl diphosphate in the cytosol. Peptidoglycan subunit synthesis, encoded by 450749.3.peg.1167 or 450749.3.peg.443.
- H2O + Undecaprenyl diphosphate -> H+ + phosphate + Undecaprenyl phosphate in the cytosol. undecaprenyl-diphosphatase, encoded by 450749.3.peg.324.
- UDP-N-acetyl-alpha-D-glucosamine(2-) + Undecaprenyl phosphate -> UMP + Undecaprenyl diphospho N-acetyl-glucosamine in the cytosol. UDP-N-acetylglucosamine:undecaprenylphosphate N-acetylglucosamine -1-phosphate transferase, encoded by 450749.3.peg.1192.
- UDP-N-acetylmuramoyl-L-alanyl-gamma-D-glutamyl-L-lysyl-D-alanyl-D-alanine + Undecaprenyl phosphate -> Undecaprenyl-diphospho-N-acetylmuramoyl-L-alanyl-gamma-D-glutamyl-L-lysyl-D-alanyl-D-alanine + UMP in the cytosol. phospho-N-acetylmuramoyl-pentapeptide-transferase (gamma-glutamate) (EC 2.7.8.13), encoded by 450749.3.peg.494.
- Undecaprenyl-diphospho-N-acetylmuramoyl-L-alanyl-gamma-D-glutamyl-L-lysyl-D-alanyl-D-alanine + UDP-N-acetyl-alpha-D-glucosamine(2-) -> H+ + Undecaprenyl-diphospho-N-acetylmuramoyl-(N-acetylglucosamine)-L-alanyl-gamma-D-glutamyl-L-lysyl-D-alanyl-D-alanine + UDP in the cytosol. UDP-N-acetylglucosamine-N-acetylmuramyl-(pentapeptide)pyrophosphoryl-undecaprenol N-acetylglucosamine transferase (EC 2.4.1.227), encoded by 450749.3.peg.492.
- Farnesyl diphosphate + 8 Isopentenyl diphosphate -> 8 Diphosphate + Undecaprenyl diphosphate in the cytosol. Undecaprenyl diphosphate synthase (EC 2.5.1, 2.5.1.31, 2.5.1.), no gene assigned.
- 2-Octaprenyl-6-methoxy-1,4-benzoquinone + S-Adenosyl-L-methionine -> 2-Octaprenyl-3-methyl-6-methoxy-1,4-benzoquinone + S-Adenosyl-L-homocysteine + H+ in the cytosol. URFGTT (EC 2.1.1.163, 2.1.1.201), encoded by 450749.3.peg.1350 or 450749.3.peg.330.

Genes: 450749.3.peg.1192, 450749.3.peg.7, 450749.3.peg.220, 450749.3.peg.95, 450749.3.peg.494, 450749.3.peg.1167, 450749.3.peg.443, 450749.3.peg.1510, 450749.3.peg.496, 450749.3.peg.492, 450749.3.peg.493, 450749.3.peg.491, 450749.3.peg.708, 450749.3.peg.324, 450749.3.peg.495, 450749.3.peg.1350, 450749.3.peg.330

Subsystem: Cell wall biosynthesis